Bacteroides fragilis YCH46 (cgj-tang/MAMBO_MCMC_run): Cell Envelope Biosynthesis
Organism: Bacteroides fragilis YCH46
53 reactions and 50 genes.
The model file names no subsystems; reactions are grouped by the subsystem or pathway that their identifiers have in BiGG, VMH, KEGG or MetaCyc, so a group may be only a fragment of its pathway.

reaction | equation | compartment | EC | gene rule | PMID
3-oxoacyl-[acyl-carrier-protein] reductase (n-C4:0) | Acetoacetyl-ACP + H+ + NADPH <=> (3R)-3-Hydroxyacyl-[acyl-carrier protein] + NADP+ | cytosol | 1.1.1.100 | 6666666.58861.peg.1495 or 6666666.58861.peg.4258 or 6666666.58861.peg.3628 or 6666666.58861.peg.879 | -
3-hydroxyacyl-[acyl-carrier-protein] dehydratase (n-C4:0) | (3R)-3-Hydroxyacyl-[acyl-carrier protein] => But-2-enoyl-[acyl-carrier protein] + H2O | cytosol | 4.2.1.59 | 6666666.58861.peg.963 | -
enoyl-[acyl-carrier-protein] reductase (NADH) (n-C4:0) | But-2-enoyl-[acyl-carrier protein] + H+ + NADH => Butyryl-ACP (n-C4:0ACP) + NAD+ | cytosol | 1.3.1.9 | 6666666.58861.peg.1027 | -
3-oxoacyl-[acyl-carrier-protein] synthase (n-C6:0) | Butyryl-ACP (n-C4:0ACP) + H+ + Malonyl-[acyl-carrier protein] => 3-Oxohexanoyl-[acyl-carrier protein] + acyl carrier protein + CO2 | cytosol | 2.3.1.41 | (6666666.58861.peg.4228 or 6666666.58861.peg.878 or 6666666.58861.peg.880 or 6666666.58861.peg.3305) and 6666666.58861.peg.276 | -
3-oxoacyl-[acyl-carrier-protein] reductase (n-C6:0) | 3-Oxohexanoyl-[acyl-carrier protein] + H+ + NADPH <=> (R)-3-Hydroxyhexanoyl-[acyl-carrier protein] + NADP+ | cytosol | 1.1.1.100 | 6666666.58861.peg.1495 or 6666666.58861.peg.4258 or 6666666.58861.peg.3628 or 6666666.58861.peg.879 | -
3-hydroxyacyl-[acyl-carrier-protein] dehydratase (n-C6:0) | (R)-3-Hydroxyhexanoyl-[acyl-carrier protein] => H2O + trans-Hex-2-enoyl-[acyl-carrier protein] | cytosol | 4.2.1.59 | 6666666.58861.peg.963 | -
enoyl-[acyl-carrier-protein] reductase (NADH) (n-C6:0) | H+ + NADH + trans-Hex-2-enoyl-[acyl-carrier protein] => Hexanoyl-ACP (n-C6:0ACP) + NAD+ | cytosol | 1.3.1.9 | 6666666.58861.peg.1027 | -
3-oxoacyl-[acyl-carrier-protein] synthase (n-C8:0) | H+ + Hexanoyl-ACP (n-C6:0ACP) + Malonyl-[acyl-carrier protein] => 3-Oxooctanoyl-[acyl-carrier protein] + acyl carrier protein + CO2 | cytosol | 2.3.1.41 | (6666666.58861.peg.4228 or 6666666.58861.peg.878 or 6666666.58861.peg.880 or 6666666.58861.peg.3305) and 6666666.58861.peg.276 | -
3-oxoacyl-[acyl-carrier-protein] reductase (n-C8:0) | 3-Oxooctanoyl-[acyl-carrier protein] + H+ + NADPH <=> (R)-3-Hydroxyoctanoyl-[acyl-carrier protein] + NADP+ | cytosol | 1.1.1.100 | 6666666.58861.peg.1495 or 6666666.58861.peg.4258 or 6666666.58861.peg.3628 or 6666666.58861.peg.879 | -
3-hydroxyacyl-[acyl-carrier-protein] dehydratase (n-C8:0) | (R)-3-Hydroxyoctanoyl-[acyl-carrier protein] => H2O + trans-Oct-2-enoyl-[acyl-carrier protein] | cytosol | 4.2.1.59 | 6666666.58861.peg.963 | -
enoyl-[acyl-carrier-protein] reductase (NADH) (n-C8:0) | H+ + NADH + trans-Oct-2-enoyl-[acyl-carrier protein] => NAD+ + Octanoyl-ACP (n-C8:0ACP) | cytosol | 1.3.1.9 | 6666666.58861.peg.1027 | -
3-oxoacyl-[acyl-carrier-protein] synthase (n-C10:0) | H+ + Malonyl-[acyl-carrier protein] + Octanoyl-ACP (n-C8:0ACP) => 3-Oxodecanoyl-[acyl-carrier protein] + acyl carrier protein + CO2 | cytosol | 2.3.1.41 | (6666666.58861.peg.4228 or 6666666.58861.peg.878 or 6666666.58861.peg.880 or 6666666.58861.peg.3305) and 6666666.58861.peg.276 | -
3-oxoacyl-[acyl-carrier-protein] reductase (n-C10:0) | 3-Oxodecanoyl-[acyl-carrier protein] + H+ + NADPH <=> (R)-3-Hydroxydecanoyl-[acyl-carrier protein] + NADP+ | cytosol | 1.1.1.100 | 6666666.58861.peg.1495 or 6666666.58861.peg.4258 or 6666666.58861.peg.3628 or 6666666.58861.peg.879 | -
3-hydroxyacyl-[acyl-carrier-protein] dehydratase (n-C10:0) | (R)-3-Hydroxydecanoyl-[acyl-carrier protein] => H2O + trans-Dec-2-enoyl-[acyl-carrier protein] | cytosol | 4.2.1.59 | 6666666.58861.peg.963 | -
enoyl-[acyl-carrier-protein] reductase (NADH) (n-C10:0) | H+ + NADH + trans-Dec-2-enoyl-[acyl-carrier protein] => Decanoyl-ACP (n-C10:0ACP) + NAD+ | cytosol | 1.3.1.9 | 6666666.58861.peg.1027 | -
3-oxoacyl-[acyl-carrier-protein] synthase (n-C12:0) | Decanoyl-ACP (n-C10:0ACP) + H+ + Malonyl-[acyl-carrier protein] => 3-Oxododecanoyl-[acyl-carrier protein] + acyl carrier protein + CO2 | cytosol | 2.3.1.41 | (6666666.58861.peg.4228 or 6666666.58861.peg.878 or 6666666.58861.peg.880 or 6666666.58861.peg.3305) and 6666666.58861.peg.276 | -
3-oxoacyl-[acyl-carrier-protein] reductase (n-C12:0) | 3-Oxododecanoyl-[acyl-carrier protein] + H+ + NADPH <=> (R)-3-Hydroxydodecanoyl-[acyl-carrier protein] + NADP+ | cytosol | 1.1.1.100 | 6666666.58861.peg.1495 or 6666666.58861.peg.4258 or 6666666.58861.peg.3628 or 6666666.58861.peg.879 | -
3-hydroxyacyl-[acyl-carrier-protein] dehydratase (n-C12:0) | (R)-3-Hydroxydodecanoyl-[acyl-carrier protein] => H2O + trans-Dodec-2-enoyl-[acyl-carrier protein] | cytosol | 4.2.1.59 | 6666666.58861.peg.963 | -
enoyl-[acyl-carrier-protein] reductase (NADH) (n-C12:0) | H+ + NADH + trans-Dodec-2-enoyl-[acyl-carrier protein] => Dodecanoyl-ACP (n-C12:0ACP) + NAD+ | cytosol | 1.3.1.9 | 6666666.58861.peg.1027 | -
3-oxoacyl-[acyl-carrier-protein] synthase (n-C14:0) | Dodecanoyl-ACP (n-C12:0ACP) + H+ + Malonyl-[acyl-carrier protein] => 3-Oxotetradecanoyl-[acyl-carrier protein] + acyl carrier protein + CO2 | cytosol | 2.3.1.41 | (6666666.58861.peg.4228 or 6666666.58861.peg.878 or 6666666.58861.peg.880 or 6666666.58861.peg.3305) and 6666666.58861.peg.276 | -
3-oxoacyl-[acyl-carrier-protein] reductase (n-C14:0) | 3-Oxotetradecanoyl-[acyl-carrier protein] + H+ + NADPH <=> (R)-3-Hydroxytetradecanoyl-[acyl-carrier protein] + NADP+ | cytosol | 1.1.1.100 | 6666666.58861.peg.1495 or 6666666.58861.peg.4258 or 6666666.58861.peg.3628 or 6666666.58861.peg.879 | -
3-hydroxyacyl-[acyl-carrier-protein] dehydratase (n-C14:0) | (R)-3-Hydroxytetradecanoyl-[acyl-carrier protein] => H2O + trans-Tetradec-2-enoyl-[acyl-carrier protein] | cytosol | 4.2.1.59 | 6666666.58861.peg.963 | -
enoyl-[acyl-carrier-protein] reductase (NADH) (n-C14:0) | H+ + NADH + trans-Tetradec-2-enoyl-[acyl-carrier protein] => Myristoyl-ACP (n-C14:0ACP) + NAD+ | cytosol | 1.3.1.9 | 6666666.58861.peg.1027 | -
3-oxoacyl-[acyl-carrier-protein] synthase (n-C16:0) | H+ + Malonyl-[acyl-carrier protein] + Myristoyl-ACP (n-C14:0ACP) => 3-Oxohexadecanoyl-[acyl-carrier protein] + acyl carrier protein + CO2 | cytosol | 2.3.1.41 | (6666666.58861.peg.4228 or 6666666.58861.peg.878 or 6666666.58861.peg.880 or 6666666.58861.peg.3305) and 6666666.58861.peg.276 | -
3-oxoacyl-[acyl-carrier-protein] reductase (n-C16:0) | 3-Oxohexadecanoyl-[acyl-carrier protein] + H+ + NADPH <=> R-3-hydroxypalmitoyl-[acyl-carrier protein] + NADP+ | cytosol | 1.1.1.100 | 6666666.58861.peg.1495 or 6666666.58861.peg.4258 or 6666666.58861.peg.3628 or 6666666.58861.peg.879 | -
3-hydroxyacyl-[acyl-carrier-protein] dehydratase (n-C16:0) | R-3-hydroxypalmitoyl-[acyl-carrier protein] => H2O + trans-Hexadec-2-enoyl-[acyl-carrier protein] | cytosol | 4.2.1.59 | 6666666.58861.peg.963 | -
enoyl-[acyl-carrier-protein] reductase (NADH) (n-C16:0) | H+ + NADH + trans-Hexadec-2-enoyl-[acyl-carrier protein] => NAD+ + Palmitoyl-ACP (n-C16:0ACP) | cytosol | 1.3.1.9 | 6666666.58861.peg.1027 | -
3-oxoacyl-[acyl-carrier-protein] synthase (n-C18:0) | H+ + Malonyl-[acyl-carrier protein] + Palmitoyl-ACP (n-C16:0ACP) => 3-Oxooctadecanoyl-[acyl-carrier protein] + acyl carrier protein + CO2 | cytosol | 2.3.1.41 | (6666666.58861.peg.4228 or 6666666.58861.peg.878 or 6666666.58861.peg.880 or 6666666.58861.peg.3305) and 6666666.58861.peg.276 | -
3-oxoacyl-[acyl-carrier-protein] reductase (n-C18:0) | 3-Oxooctadecanoyl-[acyl-carrier protein] + H+ + NADPH <=> (R)-3-Hydroxyoctadecanoyl-[acyl-carrier protein] + NADP+ | cytosol | 1.1.1.100 | 6666666.58861.peg.1495 or 6666666.58861.peg.4258 or 6666666.58861.peg.3628 or 6666666.58861.peg.879 | -
3-hydroxyacyl-[acyl-carrier-protein] dehydratase (n-C18:0) | (R)-3-Hydroxyoctadecanoyl-[acyl-carrier protein] => H2O + trans-octadec-2-enoyl-[acyl-carrier protein] | cytosol | 4.2.1.59 | 6666666.58861.peg.963 | -
enoyl-[acyl-carrier-protein] reductase (NADH) (n-C18:0) | H+ + NADH + trans-octadec-2-enoyl-[acyl-carrier protein] => NAD+ + Octadecanoyl-ACP (n-C18:0ACP) | cytosol | 1.3.1.9 | 6666666.58861.peg.1027 | -
acyl-[acyl-carrier-protein] synthetase  (n-C12:0) | acyl carrier protein + ATP + laurate => AMP + Dodecanoyl-ACP (n-C12:0ACP) + Diphosphate | cytosol | 6.2.1.20 | - | -
glucosamine-1-phosphate N-acetyltransferase | Acetyl-CoA + D-Glucosamine 1-phosphate => N-Acetyl-D-glucosamine 1-phosphate + CoA + H+ | cytosol | 2.3.1.157 | 6666666.58861.peg.2746 | -
UDP-N-acetylglucosamine diphosphorylase | N-Acetyl-D-glucosamine 1-phosphate + H+ + UTP => Diphosphate + UDP-N-acetyl-alpha-D-glucosamine(2-) | cytosol | 2.7.7.23 | 6666666.58861.peg.2746 | -
UDP-N-acetylglucosamine:undecaprenylphosphate N-acetylglucosamine -1-phosphate transferase | UDP-N-acetyl-alpha-D-glucosamine(2-) + Undecaprenyl phosphate => UMP + Undecaprenyl diphospho N-acetyl-glucosamine | cytosol | 2.7.8.33 | 6666666.58861.peg.3785 or 6666666.58861.peg.1915 or 6666666.58861.peg.2644 or 6666666.58861.peg.1616 | -
UDP-N-acetylglucosamine 2-epimerase | UDP-N-acetyl-alpha-D-glucosamine(2-) <=> UDP-N-acetyl-D-mannosamine | cytosol | 5.1.3.14 | 6666666.58861.peg.1161 or 6666666.58861.peg.3776 or 6666666.58861.peg.1953 or 6666666.58861.peg.1911 or 6666666.58861.peg.1154 or 6666666.58861.peg.4652 or 6666666.58861.peg.2648 | -
UDP-N-acetylglucosamine-N-acetylmuramyl-(pentapeptide)pyrophosphoryl-undecaprenol N-acetylglucosamine transferase | UDP-N-acetyl-alpha-D-glucosamine(2-) + Undecaprenyl-diphospho-N-acetylmuramoyl-L-alanyl-D-glutamyl-meso-2,6-diaminopimeloyl-D-alanyl-D-alanine => H+ + Undecaprenyl-diphospho-N-acetylmuramoyl-(N-acetylglucosamine)-L-ala-D-glu-meso-2,6-diaminopimeloyl-D-ala-D-ala + UDP | cytosol | 2.4.1.227 | 6666666.58861.peg.364 | -
glucose-1-phosphate thymidylyltransferase | dTTP + D-Glucose 1-phosphate + H+ => dTDP-glucose(2-) + Diphosphate | cytosol | 2.7.7.24 | 6666666.58861.peg.2662 or 6666666.58861.peg.3835 or 6666666.58861.peg.1148 or 6666666.58861.peg.3784 or 6666666.58861.peg.863 | -
dTDPglucose 4,6-dehydratase | dTDP-glucose(2-) => dTDP-4-dehydro-6-deoxy-alpha-D-glucose(2-) + H2O | cytosol | 4.2.1.46 | 6666666.58861.peg.3553 or 6666666.58861.peg.2201 or 6666666.58861.peg.865 or 6666666.58861.peg.3834 | -
dTDP-4-amino-4,6-dideoxy-D-glucose transaminase | dTDP-4-dehydro-6-deoxy-alpha-D-glucose(2-) + L-glutamate(1-) => 2-Oxoglutarate + dTDP-4-amino-4,6-dideoxy-D-galactose | cytosol | 2.6.1.59 | 6666666.58861.peg.1157 | -
dTDP-4-dehydrorhamnose 3,5-epimerase | dTDP-4-dehydro-6-deoxy-alpha-D-glucose(2-) => dTDP-4-dehydro-6-deoxy-L-mannose(2-) | cytosol | 5.1.3.13 | 6666666.58861.peg.864 or 6666666.58861.peg.2366 | -
glutamine-fructose-6-phosphate transaminase | D-Fructose 6-phosphate + L-glutamine => D-Glucosamine 6-phosphate + L-glutamate(1-) | cytosol | 2.6.1.16 | 6666666.58861.peg.2722 | -
phosphoglucosamine mutase | D-Glucosamine 1-phosphate <=> D-Glucosamine 6-phosphate | cytosol | 5.4.2.10 | 6666666.58861.peg.4031 | -
glutamate racemase | D-Glutamate <=> L-glutamate(1-) | cytosol | 5.1.1.3 | 6666666.58861.peg.555 | -
mannose-1-phosphate guanylyltransferase (GDP) | GDP + H+ + D-Mannose 1-phosphate => GDP-alpha-D-mannose(2-) + phosphate | cytosol | 2.7.7.22 | 6666666.58861.peg.3020 or 6666666.58861.peg.4465 | -
myo-inositol 1-phosphatase | H2O + 1D-myo-inositol 1-phosphate(2-) => myo-inositol + phosphate | cytosol | 3.1.3.25 | 6666666.58861.peg.4534 | -
UDP-N-acetylenolpyruvoylglucosamine reductase | H+ + NADPH + UDP-N-acetyl-3-O-(1-carboxyvinyl)-D-glucosamine => NADP+ + UDP-N-acetylmuramate | cytosol | 1.1.1.158 | 6666666.58861.peg.3074 | -
UDP-N-acetylmuramoyl-L-alanine synthetase | L-alanine + ATP + UDP-N-acetylmuramate => ADP + H+ + phosphate + UDP-N-acetylmuramoyl-L-alanine | cytosol | 6.3.2.8 | 6666666.58861.peg.363 | -
UDP-N-acetylmuramoyl-L-alanyl-D-glutamate synthetase | ATP + D-Glutamate + UDP-N-acetylmuramoyl-L-alanine => ADP + H+ + phosphate + UDP-N-acetylmuramoyl-L-alanyl-D-glutamate | cytosol | 6.3.2.9 | 6666666.58861.peg.366 | -
UDP-N-acetylmuramoyl-L-alanyl-D-glutamyl-meso-2,6-diaminopimelate synthetase | meso-2,6-Diaminoheptanedioate + ATP + UDP-N-acetylmuramoyl-L-alanyl-D-glutamate => ADP + H+ + phosphate + UDP-N-acetylmuramoyl-L-alanyl-D-gamma-glutamyl-meso-2,6-diaminopimelate | cytosol | 6.3.2.13 | 6666666.58861.peg.368 | -
UDP-N-acetylmuramoyl-L-alanyl-D-glutamyl-meso-2,6-diaminopimeloyl-D-alanyl-D-alanine synthetase | D-Alanyl-D-alanine + ATP + UDP-N-acetylmuramoyl-L-alanyl-D-gamma-glutamyl-meso-2,6-diaminopimelate => ADP + H+ + phosphate + UDP-N-acetylmuramoyl-L-alanyl-D-glutamyl-meso-2,6-diaminopimeloyl-D-alanyl-D-alanine | cytosol | 6.3.2.15 | 6666666.58861.peg.503 or 6666666.58861.peg.950 | -
phospho-N-acetylmuramoyl-pentapeptide-transferase (meso-2,6-diaminopimelate) | Undecaprenyl phosphate + UDP-N-acetylmuramoyl-L-alanyl-D-glutamyl-meso-2,6-diaminopimeloyl-D-alanyl-D-alanine => Undecaprenyl-diphospho-N-acetylmuramoyl-L-alanyl-D-glutamyl-meso-2,6-diaminopimeloyl-D-alanyl-D-alanine + UMP | cytosol | 2.7.8.13 | 6666666.58861.peg.367 | -
undecaprenyl-diphosphatase | H2O + Undecaprenyl diphosphate => H+ + phosphate + Undecaprenyl phosphate | cytosol | 3.6.1.27 | 6666666.58861.peg.102 | -

Genes: 6666666.58861.peg.963, 6666666.58861.peg.1495, 6666666.58861.peg.4258, 6666666.58861.peg.3628, 6666666.58861.peg.879, 6666666.58861.peg.4228, 6666666.58861.peg.878, 6666666.58861.peg.880, 6666666.58861.peg.3305, 6666666.58861.peg.276, 6666666.58861.peg.3785, 6666666.58861.peg.1915, 6666666.58861.peg.2644, 6666666.58861.peg.1616, 6666666.58861.peg.1027, 6666666.58861.peg.2746, 6666666.58861.peg.2662, 6666666.58861.peg.3835, 6666666.58861.peg.1148, 6666666.58861.peg.3784, 6666666.58861.peg.863, 6666666.58861.peg.2722, 6666666.58861.peg.555, 6666666.58861.peg.3020, 6666666.58861.peg.4465, 6666666.58861.peg.4534, 6666666.58861.peg.367, 6666666.58861.peg.4031, 6666666.58861.peg.1157, 6666666.58861.peg.864, 6666666.58861.peg.2366, 6666666.58861.peg.3553, 6666666.58861.peg.2201, 6666666.58861.peg.865, 6666666.58861.peg.3834, 6666666.58861.peg.368, 6666666.58861.peg.1161, 6666666.58861.peg.3776, 6666666.58861.peg.1953, 6666666.58861.peg.1911, 6666666.58861.peg.1154, 6666666.58861.peg.4652, 6666666.58861.peg.2648, 6666666.58861.peg.364, 6666666.58861.peg.366, 6666666.58861.peg.363, 6666666.58861.peg.3074, 6666666.58861.peg.102, 6666666.58861.peg.503, 6666666.58861.peg.950